# Nitrotoluene degradation - Methanosarcina sp. WWM596
KEGG pathway meq00633
Organism: Methanosarcina sp. WWM596 (Prokaryotes > Archaea > Methanobacteriota > Methanosarcina)
Genes are placed on KEGG's reference pathway by orthology. The organism may not use every step.
Class: Metabolism > Xenobiotics biodegradation and metabolism

## Reactions
2,4-Diamino-6-nitrotoluene <=> 2,4-Diamino-6-hydroxylaminotoluene (R08034, EC 1.2.7.1, 1.2.7.4). Catalysed by pyruvate ferredoxin oxidoreductase alpha subunit: MSWHS_3382; pyruvate ferredoxin oxidoreductase beta subunit: MSWHS_3383; pyruvate ferredoxin oxidoreductase delta subunit: MSWHS_3381; pyruvate ferredoxin oxidoreductase gamma subunit: MSWHS_3380; anaerobic carbon-monoxide dehydrogenase iron sulfur subunit: MSWHS_3010; anaerobic carbon-monoxide dehydrogenase catalytic subunit: MSWHS_2820, MSWHS_3011.

## Compounds on the reference map, across all species
4-Cresol; (S)-Methylmalonate semialdehyde; 2,4-Dinitrotoluene; 2,4-Diaminotoluene; Trinitrotoluene; 4-Hydroxylamino-2,6-dinitrotoluene; 2-Hydroxylamino-4,6-dinitrotoluene; 4-Amino-2,6-dinitrotoluene; 2-Amino-4,6-dinitrotoluene; 2,4-Diamino-6-nitrotoluene; 2,6-Diamino-4-nitrotoluene; 2-Amino-4-nitrotoluene; 2,4-Diamino-6-hydroxylaminotoluene; 2,4,6-Triaminotoluene; 2,4,6-Trihydroxytoluene; 2,4-Dihydroxylamino-6-nitrotoluene; 4-Amino-2-hydroxylamino-6-nitrotoluene; 4,4',6,6'-Tetranitro-2,2'-azoxytoluene; 2,4',6,6'-Tetranitro-2',4-azoxytoluene; 2,2',6,6'-Tetranitro-4,4'-azoxytoluene; 2-Amino-5-hydroxyl-4-hydroxylamino-6-nitrotoluene; 4-Acetamido-2-amino-6-nitrotoluene; 4-Methyl-5-nitrocatechol; 2-Hydroxy-5-methylquinone; 2,4,5-Trihydroxytoluene; cis,cis-2,4-Dihydroxy-5-methyl-6-oxo-2,4-hexadienoate; 4-Amino-2-nitrotoluene

## Related pathways
Valine, leucine and isoleucine degradation
